# Sulfur cycle - Poriferisphaera corsica
KEGG pathway pcor01320
Organism: Poriferisphaera corsica (Prokaryotes > Bacteria > Planctomycetota > Poriferisphaera)
The steps and any description are KEGG's general ones. This genome's genes are matched to them by orthology.
Class: Pathway map

Assimilatory sulfate reduction, sulfate => H2S (module M00176, partly present):
Step 1: Sulfate => Adenylyl sulfate. ATP + Sulfate <=> Diphosphate + Adenylyl sulfate (R00529, EC 2.7.7.4). Catalysed by bifunctional enzyme CysN/CysC: cysNC (KS4_14380); sulfate adenylyltransferase subunit 2: cysD (KS4_14370).
Step 2: Adenylyl sulfate => 3'-Phosphoadenylyl sulfate. ATP + Adenylyl sulfate <=> ADP + 3'-Phosphoadenylyl sulfate (R00509, EC 2.7.1.25). Catalysed by adenylylsulfate kinase: cysC (KS4_01510); bifunctional enzyme CysN/CysC: cysNC.
Step 3: 3'-Phosphoadenylyl sulfate => Sulfite. Thioredoxin + 3'-Phosphoadenylyl sulfate <=> Thioredoxin disulfide + Sulfite + Adenosine 3',5'-bisphosphate (R02021, EC 1.8.4.8). Catalysed by phosphoadenosine phosphosulfate reductase: cysH (KS4_17630).
Step 4: Sulfite => Hydrogen sulfide. Reaction R00858 or R00859. No gene is listed for this step.

Further reactions:
* Hydrogen sulfide => L-Cysteine. O-Acetyl-L-serine + Hydrogen sulfide <=> L-Cysteine + Acetate (R00897, EC 2.5.1.47). Catalysed by cysteine synthase: cysK1 (KS4_28200), cysM (KS4_31640).

Modules complete in this genome:
* Cysteine biosynthesis, serine => cysteine (M00021)
